One subsystem of BF_RA (itsamit/BovineGut), a genome-scale metabolic model of an organism or community that the file does not name: 30 reactions and 30 genes.
The model file names no subsystems; reactions are grouped by the subsystem or pathway that their identifiers have in BiGG, VMH, KEGG or MetaCyc, so a group may be only a fragment of its pathway.

1. N-Ribosylnicotinamide:orthophosphate ribosyltransferase, EC 2.4.2.1
   N-Ribosylnicotinamide + Phosphate <-> H+ + Nicotinamide + Ribose 1-phosphate  (c0ra)
   Genes: fig|6666666.1104744.peg.3000

2. nicotinamide D ribonucleotide diphosphate phospho alpha D ribosyltransferase, EC 2.4.2.12
   PPi + Nicotinamide ribonucleotide <-> Nicotinamide + PRPP  (c0ra)
   Genes: fig|6666666.1104744.peg.2850

3. Nicotinate nucleotide pyrophosphate phosphoribosyltransferase carboxylating, EC 2.4.2.19
   H+ + PRPP + Quinolinate -> Nicotinate ribonucleotide + CO2 + PPi  (c0ra)
   Genes: fig|6666666.1104744.peg.3375

4. ATP:nicotinamide-nucleotide adenylyltransferase, EC 2.7.7.1, 2.7.7.18
   ATP + Nicotinate ribonucleotide <-> Deamido-NAD + PPi  (c0ra)
   Genes: fig|6666666.1104744.peg.3345 or fig|6666666.1104744.peg.3345

5. deamido NAD plus ammonia ligase AMP forming, EC 6.3.1.5, 6.3.5.1
   ATP + NH3 + Deamido-NAD -> NAD + PPi + AMP + 2 H+  (c0ra)
   Genes: fig|6666666.1104744.peg.1781

6. Nicotinate D ribonucleotide diphosphate phosphoribosyltransferase, EC 2.4.2.11
   PPi + Nicotinate ribonucleotide <-> PRPP + Niacin  (c0ra)
   Genes: fig|6666666.1104744.peg.3126

7. Nicotinate D-ribonucleoside:orthophosphate ribosyltransferase, EC 2.4.2.1
   Nicotinate D-ribonucleoside + Phosphate <-> H+ + Niacin + Ribose 1-phosphate  (c0ra)
   Genes: fig|6666666.1104744.peg.3000

8. Nicotinamide amidohydrolase, EC 3.5.1.19, 3.5.1.4
   H2O + Nicotinamide -> Niacin + NH3  (c0ra)
   Genes: fig|6666666.1104744.peg.2848

9. NADPH:NAD+ oxidoreductase (B-specific), EC 1.6.1.1, 1.6.1.2, 1.6.1.3
   NAD + NADPH <-> NADH + NADP  (c0ra)
   Genes: fig|6666666.1104744.peg.1094 or fig|6666666.1104744.peg.1393

10. ATP:N-ribosylnicotinamide 5'-phosphotransferase, EC 2.7.1.22
   ATP + N-Ribosylnicotinamide <-> ADP + H+ + Nicotinamide ribonucleotide  (c0ra)
   Genes: fig|6666666.1104744.peg.3266

11. ATP:nicotinamide-nucleotide adenylyltransferase, EC 2.7.7.1, 2.7.7.18
   ATP + Nicotinamide ribonucleotide <-> NAD + PPi  (c0ra)
   Genes: fig|6666666.1104744.peg.3345

12. ATP:NAD+ 2'-phosphotransferase, EC 2.7.1.23
   ATP + NAD <-> NADP + ADP + H+  (c0ra)
   Genes: fig|6666666.1104744.peg.2123

13. L aspartate oxygen oxidoreductase, EC 1.4.3.16
   O2 + L-Aspartate -> H2O2 + H+ + Iminoaspartate  (c0ra)
   Genes: fig|6666666.1104744.peg.3374

14. glycerone phosphate iminosuccinate alkyltransferase cyclizing, EC 2.5.1.72
   Glycerone-phosphate + Iminoaspartate -> Quinolinate + 2 H2O + Phosphate  (c0ra)
   Genes: fig|6666666.1104744.peg.488

15. ATP:NAD+ 2'-phosphotransferase, EC 2.7.1.23
   ATP + NAD <-> NADP + ADP + H+  (c0bf)
   Genes: fig|6666666.1032887.peg.3366

16. 2,6-dihydroxypseudooxynicotinehydrolase, EC 3.7.1.-, 3.7.1.19
   2,6-Dihydroxypseudooxynicotine + H2O <-> 2,6-Dihydroxypyridine + 4-Methylaminobutyrate + H+  (c0bf)
   Genes: fig|6666666.1032887.peg.2174

17. L aspartate oxygen oxidoreductase, EC 1.4.3.16
   L-Aspartate + O2 -> H+ + Iminoaspartate + H2O2  (c0bf)
   Genes: fig|6666666.1032887.peg.3538

18. glycerone phosphate iminosuccinate alkyltransferase cyclizing, EC 2.5.1.72
   Glycerone-phosphate + Iminoaspartate -> Quinolinate + 2 H2O + Phosphate  (c0bf)
   Genes: fig|6666666.1032887.peg.3537

19. Nicotinate nucleotide pyrophosphate phosphoribosyltransferase carboxylating, EC 2.4.2.19
   H+ + PRPP + Quinolinate -> CO2 + PPi + Nicotinate ribonucleotide  (c0bf)
   Genes: fig|6666666.1032887.peg.3539 or fig|6666666.1032887.peg.1774

20. Nicotinate D-ribonucleotide phosphohydrolase, EC 3.1.3.5
   Nicotinate ribonucleotide + H2O -> Nicotinate D-ribonucleoside + Phosphate  (c0bf)
   Genes: fig|6666666.1032887.peg.3433 or fig|6666666.1032887.peg.3974

21. Nicotinate D-ribonucleoside:orthophosphate ribosyltransferase, EC 2.4.2.1
   Phosphate + Nicotinate D-ribonucleoside <-> H+ + Niacin + Ribose 1-phosphate  (c0bf)
   Genes: fig|6666666.1032887.peg.1067 or fig|6666666.1032887.peg.4025

22. Nicotinate D ribonucleotide diphosphate phosphoribosyltransferase, EC 2.4.2.11
   PPi + Nicotinate ribonucleotide <-> PRPP + Niacin  (c0bf)
   Genes: fig|6666666.1032887.peg.435

23. N-Ribosylnicotinamide:orthophosphate ribosyltransferase, EC 2.4.2.1
   Phosphate + N-Ribosylnicotinamide <-> H+ + Nicotinamide + Ribose 1-phosphate  (c0bf)
   Genes: fig|6666666.1032887.peg.1067 or fig|6666666.1032887.peg.4025

24. Nicotinamide amidohydrolase, EC 3.5.1.19, 3.5.1.4
   Nicotinamide + H2O -> Niacin + NH3  (c0bf)
   Genes: fig|6666666.1032887.peg.434

25. ATP:nicotinamide-nucleotide adenylyltransferase, EC 2.7.7.1, 2.7.7.18
   ATP + Nicotinate ribonucleotide <-> PPi + Deamido-NAD  (c0bf)
   Genes: fig|6666666.1032887.peg.2305 or fig|6666666.1032887.peg.2305

26. Deamido-NAD+:L-glutamine amido-ligase (AMP-forming), EC 6.3.5.1
   Deamido-NAD + H2O + ATP + L-Glutamine -> NAD + PPi + AMP + L-Glutamate + 2 H+  (c0bf)
   Genes: fig|6666666.1032887.peg.792

27. deamido NAD plus ammonia ligase AMP forming, EC 6.3.1.5, 6.3.5.1
   ATP + NH3 + Deamido-NAD -> NAD + PPi + AMP + 2 H+  (c0bf)
   Genes: fig|6666666.1032887.peg.792 or fig|6666666.1032887.peg.436

28. Nicotinamide ribonucleotide phosphohydrolase, EC 3.1.3.5
   H2O + Nicotinamide ribonucleotide -> N-Ribosylnicotinamide + Phosphate  (c0bf)
   Genes: fig|6666666.1032887.peg.3433 or fig|6666666.1032887.peg.3974

29. ATP:N-ribosylnicotinamide 5'-phosphotransferase, EC 2.7.1.22
   ATP + N-Ribosylnicotinamide <-> ADP + H+ + Nicotinamide ribonucleotide  (c0bf)
   Genes: fig|6666666.1032887.peg.2291 or fig|6666666.1032887.peg.3353

30. ATP:nicotinamide-nucleotide adenylyltransferase, EC 2.7.7.1, 2.7.7.18
   ATP + Nicotinamide ribonucleotide <-> NAD + PPi  (c0bf)
   Genes: fig|6666666.1032887.peg.2291 or fig|6666666.1032887.peg.2305

Subsystem: Nicotinate and nicotinamide metabolism